ubiquinol-8 biosynthesis (eukaryotic) in an organism or community that the file does not name
Subsystem of HS (PaulineGHG/aucomana), a genome-scale metabolic model of an organism or community that the file does not name. It holds 4 reactions and 4 genes.

reaction | equation | compartment | EC | gene rule | PMID
2-octaprenyl-6-methoxyphenol hydroxylase | 2-methoxy-6-(all-trans-octaprenyl)phenol + dioxygen + NADPH + H+ → 2-methoxy-6-all trans-octaprenyl-1,4-benzoquinol + H2O + NADP+ | cytosol | - | EcHS_A3066 | -
4-hydroxybenzoate polyprenyl transferase | all-trans-octaprenyl diphosphate + 4-Hydroxybenzoate → 4-hydroxy-3-octaprenylbenzoate + diphosphate | cytosol | - | EcHS_A4280 | -
2-octaprenyl-3-methyl-6-methoxy-1,4-benzoquinol hydroxylase | 6-methoxy-3-methyl-2-all-trans-octaprenyl-1,4-benzoquinol + dioxygen + a reduced unknown two electron carrier → 3-demethylubiquinol-8 + H2O + an oxidized unknown electron carrier | cytosol | - | EcHS_A0709 | -
3-demethylubiquinone-9 3-O-methyltransferase | S-adenosyl-L-methionine + 3-demethylubiquinol-8 → H+ + ubiquinol-8 + S-adenosyl-L-homocysteine | cytosol | - | EcHS_A2372 | -